Geraniol degradation in Lactiplantibacillus pentosus
Subsystem of Lactobacillus pentosus strain RI-031 (Tjmoutinho/Lactobacillus), a genome-scale metabolic model of Lactiplantibacillus pentosus. It holds 4 reactions and 2 genes.
The model file names no subsystems; reactions are grouped by the subsystem or pathway that their identifiers have in BiGG, VMH, KEGG or MetaCyc, so a group may be only a fragment of its pathway.

reaction | equation | compartment | EC | gene rule | PMID
rxn07875 | H2O + NAD + Geranial <-> NADH + 2 H+ + Geranic acid | cytosol | 1.2.1.-, 1.2.1.86 | 1589_._20_._peg_._2081 | -
3-hydroxy-3-(4-methylpent-3-en-1-yl)glutaryl-CoA acetate-lyase (7-methyl-3-oxooct-6-enoyl-CoA-forming) | 3-Hydroxy-3-(4-methylpent-3-en-1-yl)glutaryl-CoA <-> Acetate + 7-Methyl-3-oxo-6-octenoyl-CoA | cytosol | 4.1.3.26, 4.1.3.4 | 1589_._20_._peg_._2712 | -
rxn07876 | H2O + NAD + (R)-(+)-Citronellal <-> NADH + 2 H+ + Citronellate | cytosol | 1.2.1.- | 1589_._20_._peg_._2081 | -
rxn07885 | H2O + NAD + (S)-(-)-Citronellal <-> NADH + 2 H+ + Citronellate | cytosol | 1.2.1.- | 1589_._20_._peg_._2081 | -

Genes: 1589_._20_._peg_._2081, 1589_._20_._peg_._2712